Tetrahydrobiopterin metabolism in Salmonella enterica subsp enterica serovar Dublin str UC16
Subsystem of AGORA2 Salmonella enterica subsp enterica serovar Dublin str UC16, a genome-scale metabolic model of Salmonella enterica subsp enterica serovar Dublin str UC16, version 2.01. It holds 3 reactions and 2 genes.

reaction | equation | compartment | EC | gene rule | PMID
DHPR: 6, 7-Dihydropteridine Reductase | 6,7-dihydrobiopterin + proton + Nicotinamide adenine dinucleotide - reduced → Nicotinamide adenine dinucleotide + 5,6,7,8-tetrahydrobiopterin | cytosol | 1.5.1.34 | A670_RS15855 | -
GTPCI: GTP Cyclohydrolase I | GTP + Water → 7,8-dihydroneopterin 3-triphosphate(4-) + Formate + proton | cytosol | 3.5.4.16 | 1192688.3.2798_1.peg | -
r0398: NADPH:6, 7-Dihydropteridine Oxidoreductase Ec:1.5.1.34 | 6,7-dihydrobiopterin + proton + Nicotinamide adenine dinucleotide phosphate - reduced → Nicotinamide adenine dinucleotide phosphate + 5,6,7,8-tetrahydrobiopterin | cytosol | - | A670_RS15855 | -

Genes: A670_RS15855, 1192688.3.2798_1.peg